Propanoate metabolism in an organism or community that the file does not name
Subsystem of SRR9220650.asm1 (Gibbons-Lab/2021_microbiome_course_data), a genome-scale metabolic model of an organism or community that the file does not name. It holds 5 reactions and 4 genes.
The model file names no subsystems; reactions are grouped by the subsystem or pathway that their identifiers have in BiGG, VMH, KEGG or MetaCyc, so a group may be only a fragment of its pathway.

- ATP + CoA + Propionate (n-C3:0) → AMP + Propanoyl-CoA + Diphosphate in the cytosol. Acetyl-CoA synthase (propionate) (EC 6.2.1.17), encoded by k141_105_153 or k141_146_118 or k141_152_65.
- CoA + Propionyladenylate ⇌ AMP + Propanoyl-CoA in the cytosol. PACPT_1, encoded by k141_152_65.
- ATP + Bicarbonate + Propanoyl-CoA → ADP + H+ + (S)-Methylmalonyl-CoA + Phosphate in the cytosol. Propionyl-CoA carboxylase (EC 6.4.1.3), encoded by k141_79_81.
- ATP + Propionate (n-C3:0) ⇌ Propionyladenylate + Diphosphate in the cytosol. APAT_1, encoded by k141_152_65.
- CoA + (S)-Methylmalonate semialdehyde + NAD+ → CO2 + NADH + Propanoyl-CoA in the cytosol. (S)-Methylmalonate semialdehyde:NAD+ oxidoreductase (CoA-propanoylating) (EC 1.2.1.27), no gene assigned.